AGORA2 Escherichia coli 2731150: Arginine and proline metabolism
Organism: Escherichia coli 2731150
44 reactions and 65 genes.

reaction | equation | compartment | EC | gene rule | PMID
1-Pyrroline-4-hydroxy-2-carboxylate aminohydrolase (decyclizing) | 1-Pyrroline-4-hydroxy-2-carboxylate + H2O + H+ ⇌ 2,5-Dioxopentanoate + Ammonium | cytosol | 3.5.4.22 | EC2731150_RS04215 | -
5-deoxyadenosine nuclosidase | 5-Deoxyadenosine + H2O → 5-deoxyribose + Adenine | cytosol | - | - | -
Trans-aconitate methyltransferase | trans-Aconitate + S-Adenosyl-L-methionine → E-3-carboxy-2-pentenedioate 6-methyl ester + S-Adenosyl-L-homocysteine | cytosol | 2.1.1.144 | WP_001286597.1 or EC2731150_RS10455 | -
S-Adenosyl-L-methionine:[myelin-basic-protein]-arginine N-omega methyltransferase | S-Adenosyl-L-methionine + [Myeline basic protein] L-arginine ⇌ S-Adenosyl-L-homocysteine + H+ + [Myeline basic protein] N(omega)-methyl-L-arginine | cytosol | - | WP_001480923.1 | -
acetylornithine transaminase | N(2)-acetyl-L-ornithine + 2-Oxoglutarate ⇌ 2-acetamido-5-oxopentanoate + L-glutamate | cytosol | 2.6.1.11 | 1116007.3.4888_7.peg | -
glutamate 5-kinase | ATP + L-glutamate → ADP + L-Glutamate 5-phosphate | cytosol | 2.7.2.11 | 1116007.3.619.peg | -
Glutamate-5-semialdehyde dehydrogenase, reversible | L-Glutamate 5-phosphate + H+ + NADPH ⇌ L-Glutamate 5-semialdehyde + NADP+ + phosphate | cytosol | 1.2.1.41 | EC2731150_RS03145 | -
ornithine transacetylase | N(2)-acetyl-L-ornithine + L-glutamate ⇌ N-acetyl-L-glutamate(2-) + Ornithine | cytosol | 2.3.1.35 | 1116007.3.4887.peg | -
acetylglutamate kinase | N-acetyl-L-glutamate(2-) + ATP → N-acetyl-L-gamma-glutamyl phosphate(3-) + ADP | cytosol | 2.7.2.8 | (EC2731150_RS24450 or WP_001295507.1) or (EC2731150_RS24450 or WP_001295507.1) | -
L-Arginine:glycine amidinotransferase | 4-Aminobutanoate + L-arginine ⇌ 4-Guanidinobutanoate + Ornithine | cytosol | - | EC2731150_RS01940 or EC2731150_RS24390 or WP_000130189.1 or EC2731150_RS15995 or EC2731150_RS06735 or WP_001639748.1 | -
4-Guanidinobutanoate amidinohydrolase | 4-Guanidinobutanoate + H2O ⇌ 4-Aminobutanoate + Urea | cytosol | - | EC2731150_RS03785 or WP_001301240.1 | -
Adenosylmethionine Decarboxylase | S-Adenosyl-L-methionine + H+ → S-Adenosylmethioninamine + CO2 | cytosol | 4.1.1.50 | EC2731150_RS02505 | -
allophanate hydrolase | Allophanate + H2O + 3 H+ → 2 CO2 + 2 Ammonium | cytosol | 3.5.1.54 | WP_000912724.1 or (EC2731150_RS05625 and EC2731150_RS05630) | -
amidase | 4-Guanidinobutanamide + H2O → 4-Guanidinobutanoate + Ammonium | cytosol | 3.5.1.4 | EC2731150_RS03025 | -
amidase | H2O + 2-Phenylacetamide → Ammonium + phenylacetate | cytosol | 3.5.1.4 | EC2731150_RS03025 | -
amidase | Acetamide + H2O → Acetate + Ammonium | cytosol | 3.5.1.4 | EC2731150_RS03025 | -
amidase | Acrylamide + H2O → acrylate + Ammonium | cytosol | 3.5.1.4 | EC2731150_RS03025 | -
arginine decarboxylase | L-arginine + H+ → agmatinium(2+) + CO2 | cytosol | 4.1.1.19 | EC2731150_RS25220 or EC2731150_RS18320 or (WP_001556203.1 or WP_001735985.1) | -
agmatinase | agmatinium(2+) + H2O → Putrescine + Urea | cytosol | 3.5.3.11 | EC2731150_RS18315 or WP_000105566.1 | -
Spermidine:putrescine 4-aminobutyltransferase | Putrescine + Spermidine ⇌ trimethylenediaminium + Homospermidine | cytosol | - | EC2731150_RS24345 or WP_001506457.1 | -
Putrescine:putrescine 4-aminobutyltransferase (ammonia-forming) | 2 Putrescine ⇌ Homospermidine + Ammonium | cytosol | - | WP_001506457.1 or EC2731150_RS24345 | -
Putrescine Transaminase | 2-Oxoglutarate + Putrescine → 4-Aminobutanal + L-glutamate | cytosol | 2.6.1.29 | EC2731150_RS19580 or WP_001301395.1 | -
Arginine racemase | L-arginine ⇌ D-arginine | cytosol | - | EC2731150_RS23845 or EC2731150_RS15245 | -
Arginine succinyltransferase | L-arginine + Succinyl-CoA → CoA + H+ + N2-Succinyl-L-arginine | cytosol | 2.3.1.109 | EC2731150_RS11945 or WP_001735327.1 | -
Succinylarginine dihydrolase | 2 H2O + 2 H+ + N2-Succinyl-L-arginine → CO2 + 2 Ammonium + N2-Succinyl-L-ornithine | cytosol | 2.6.1.69 | EC2731150_RS11935 or WP_001735325.1 | -
Succinylornithine transaminase | 2-Oxoglutarate + N2-Succinyl-L-ornithine → L-glutamate + N2-Succinyl-L-glutamate 5-semialdehyde | cytosol | 2.6.1.81 | EC2731150_RS11950 | -
Succinylglutamic semialdehyde dehydrogenase | H2O + NAD+ + N2-Succinyl-L-glutamate 5-semialdehyde → 2 H+ + NADH + N2-Succinyl-L-glutamate | cytosol | 1.2.1.71 | EC2731150_RS11940 | -
Succinylglutamate desuccinylase | H2O + N2-Succinyl-L-glutamate → L-glutamate + Succinate | cytosol | 3.5.1.96 | (WP_001735323.1 or EC2731150_RS11930) or (EC2731150_RS11930 or WP_001735323.1) | -
Carbamate kinase | ATP + CO2 + Ammonium → ADP + Carbamoyl phosphate + 2 H+ | cytosol | - | WP_000855378.1 or EC2731150_RS04735 or EC2731150_RS03720 | -
N-acetylornithine carbamoyltransferase | N(2)-acetyl-L-ornithine + Carbamoyl phosphate → N-Acetyl-L-citrulline + phosphate | cytosol | 2.1.3.9 | WP_000098614.1 or WP_000087280.1 or EC2731150_RS18305 or EC2731150_RS16000 | -
Creatinine iminohydrolase | creatinine + H2O + H+ ⇌ N-Methylhydantoin + Ammonium | cytosol | - | EC2731150_RS09365 or WP_001176295.1 | -
L-Erythro-4-Hydroxyglutamate:2-Oxoglutarate Aminotransferase | 2-Oxoglutarate + erythro-4-hydroxy-L-glutamate(1-) → 4-hydroxy-2-oxoglutarate(2-) + L-glutamate | cytosol | 2.6.1.1 | WP_000462687.1 or EC2731150_RS07265 | -
2-dehydro-3-deoxy-phosphogluconate aldolase | 4-hydroxy-2-oxoglutarate(2-) ⇌ glyoxylate + Pyruvate | cytosol | 4.1.2.14 | (EC2731150_RS12585 and EC2731150_RS12585) or EC2731150_RS12585 | -
gamma-glutamyl-gamma aminobutyric acid dehydrogenase | gamma-glutamyl-gamma-butyraldehyde + H2O + NADP+ ⇌ gamma-glutamyl-gamma aminobutyric acid + 2 H+ + NADPH | cytosol | 1.2.1.- | EC2731150_RS09495 or (EC2731150_RS21375 or WP_000799956.1) | -
Gamma-glutamyl-gamma aminobutyric acid dehydrogenase, NAD | gamma-glutamyl-gamma-butyraldehyde + H2O + NAD+ ⇌ gamma-glutamyl-gamma aminobutyric acid + 2 H+ + NADH | cytosol | 1.2.1.- | EC2731150_RS09495 or (WP_000799956.1 or EC2731150_RS21375) | -
methylthioadenosine nucleosidase | 5-Methylthioadenosine + H2O → 5-Methylthio-D-ribose + Adenine | cytosol | 3.2.2.16 | EC2731150_RS02705 and EC2731150_RS02705 | -
L-ProlineNADP+ 5-oxidoreductase | NADP+ + L-proline ⇌ 1-Pyrroline-5-carboxylate + 2 H+ + NADPH | cytosol | 1.5.1.2 | EC2731150_RS04070 or WP_001295331.1 | -
L-ProlineNAD+ 5-Oxidoreductase | NAD+ + L-proline → 1-Pyrroline-5-carboxylate + 2 H+ + NADH | cytosol | 1.5.1.2, 1.5.99.8 | EC2731150_RS04070 or WP_001295331.1 | -
Proline Dehydrogenase | FAD + L-proline → 1-Pyrroline-5-carboxylate + FADH2 + H+ | cytosol | 1.5.-.-, 1.5.99.8 | EC2731150_RS07720 | -
Proline dehydrogenase (trans-4-Hydroxy-L-proline) | trans-4-hydroxy-L-proline + FAD ⇌ L-1-Pyrroline-3-hydroxy-5-carboxylate + FADH2 + H+ | cytosol | 1.5.99.8 | EC2731150_RS07720 | -
Glutathionylspermidine amidase | Glutathionylspermidine + H2O → Reduced glutathione + Spermidine | cytosol | 3.5.1.78 | EC2731150_RS19140 | -
Glutathionylspermidine synthetase | ATP + Reduced glutathione + Spermidine → ADP + Glutathionylspermidine + H+ + phosphate | cytosol | 6.3.1.8 | EC2731150_RS19140 | -
Spermidine acetyltransferase | Acetyl-CoA + Spermidine → N(1)-acetylspermidinium(2+) + CoA + H+ | cytosol | 2.3.1.57 | WP_001735290.1 or EC2731150_RS11055 | -
Spermidine acetyltransferase (N8) | Acetyl-CoA + Spermidine → CoA + H+ + N(8)-acetylspermidinium(2+) | cytosol | 2.3.1.57, 2.6.1.29 | WP_001735290.1 or EC2731150_RS11055 | -

Genes: EC2731150_RS04215, EC2731150_RS03785, WP_001301240.1, EC2731150_RS24450, WP_001295507.1, WP_000098614.1, WP_000087280.1, EC2731150_RS18305, EC2731150_RS16000, WP_001286597.1, EC2731150_RS10455, 1116007.3.4888_7.peg, EC2731150_RS02505, EC2731150_RS18315, WP_000105566.1, WP_000912724.1, EC2731150_RS05625, EC2731150_RS05630, EC2731150_RS03025, EC2731150_RS01940, EC2731150_RS24390, WP_000130189.1, EC2731150_RS15995, EC2731150_RS06735, WP_001639748.1, EC2731150_RS25220, EC2731150_RS18320, WP_001556203.1, WP_001735985.1, EC2731150_RS23845, EC2731150_RS15245, EC2731150_RS11945, WP_001735327.1, WP_000855378.1, EC2731150_RS04735, EC2731150_RS03720, EC2731150_RS09365, WP_001176295.1, EC2731150_RS12585, WP_000462687.1, EC2731150_RS07265, EC2731150_RS03145, EC2731150_RS09495, EC2731150_RS21375, WP_000799956.1, 1116007.3.619.peg, EC2731150_RS19140, WP_001480923.1, EC2731150_RS02705, 1116007.3.4887.peg, EC2731150_RS04070, WP_001295331.1, EC2731150_RS07720, EC2731150_RS24345, WP_001506457.1, EC2731150_RS19580, WP_001301395.1, EC2731150_RS11935, WP_001735325.1, WP_001735323.1, EC2731150_RS11930, EC2731150_RS11940, EC2731150_RS11950, WP_001735290.1, EC2731150_RS11055